Valine, leucine and isoleucine degradation in Bulleidia extructa W1219
Subsystem of 679192.3 (emmamglass/ProbioticsAndWomensHealth), a genome-scale metabolic model of Bulleidia extructa W1219. It holds 10 reactions and 3 genes.
The model file names no subsystems; reactions are grouped by the subsystem or pathway that their identifiers have in BiGG, VMH, KEGG or MetaCyc, so a group may be only a fragment of its pathway.
The model names genes by KEGG entries, such as dex:HWD60_13890. These are probably homologs, not this organism's own genes.

1. (S)-3-Hydroxyisobutyryl-CoA hydro-lyase (rxn02949_c), EC 4.2.1.17
   Methacrylyl-CoA + H2O <-> (S)-3-Hydroxyisobutyryl-CoA  (cytosol)
   Genes: dex:HWD60_13890

2. Unsaturated Acyl-Coa Hydratase (rxn37861_c), EC 4.2.1.17
   2-methyl-3-hydroxy-butyryl-CoA <-> Tiglyl-CoA + H2O  (cytosol)
   Genes: dex:HWD60_13890

3. (S)-Methylmalonate semialdehyde:NAD+ oxidoreductase (rxn32720_c), EC 1.2.1.3
   3-Oxo-2-methylpropanoate + H2O + NAD <-> Methylmalonate + NADH + 2 H+  (cytosol)
   Genes: cct:CC1_34210

4. (2S,3S)-3-hydroxy-2-methylbutanoyl-CoA:NAD+ oxidoreductase (rxn35545_c), EC 1.1.1.178, 1.1.1.35
   NAD + 2-methyl-3-hydroxy-butyryl-CoA <-> 2-Methylacetoacetyl-CoA + NADH + H+  (cytosol)
   Genes: sagr:SAIL_17270

5. 3-Hydroxy-2-methylpropanoate:NAD+ oxidoreductase (rxn35544_c), EC 1.1.1.31, 1.1.1.35
   (2R)-3-hydroxy-2-methylpropanoate + NAD <-> (2S)-2-methyl-3-oxopropanoate + NADH + H+  (cytosol)
   Genes: sagr:SAIL_17270

6. Methylglutaconyl-Coa Hydratase (rxn27998_c), EC 4.2.1.18
   HMG-CoA <-> H2O + 3-Methylglutaconyl-CoA  (cytosol)

7. L-Leucine:2-oxoglutarate aminotransferase (rxn00806_c), EC 2.6.1.42, 2.6.1.6, 2.6.1.67
   2-Oxoglutarate + L-Leucine <-> L-Glutamate + 4MOP  (cytosol)

8. 4-Methyl-2-Oxopentanoate:Ferredoxin Oxidoreductase (Decarboxylating; Coa-3-Methylbutanoylating) (rxn14152_c), EC 1.2.7.7
   4MOP + CoA + 2 Oxidizedferredoxin <-> CO2 + H+ + Isovaleryl-CoA + 2 Reducedferredoxin  (cytosol)

9. 3-Methylbutanoyl-CoA:(acceptor) 2,3-oxidoreductase (rxn02866_c), EC 1.3.8.4, 1.3.99.10, 1.3.99.3
   FAD + Isovaleryl-CoA <-> Dimethylacryloyl-CoA + FADH2  (cytosol)

10. Enoyl-Coa Hydratase, 3-Hydroxyisovaleryl-Coa Forming (rxn35541_c), EC 4.2.1.17
   Dimethylacryloyl-CoA + H2O <-> 3-Hydroxyisovaleryl-CoA  (cytosol)
   Genes: dex:HWD60_13890